# Phosphonate and phosphinate metabolism - Yersinia pseudotuberculosis PB1/+ (serotype 1B)
KEGG pathway ypb00440
Organism: Yersinia pseudotuberculosis PB1/+ (serotype 1B) (Prokaryotes > Bacteria > Enterobacteria > Yersinia)
The steps and any description are KEGG's general ones. This genome's genes are matched to them by orthology.
Class: Metabolism > Metabolism of other amino acids

Natural products containing carbon-phosphorous bonds, so-called C-P compounds, are derivatives of phosphonate and phosphinate with substitution of alkyl group for hydrogen of phosphorus-hydrogen bonds. C-P compounds have been found in many organisms, but only protists and bacteria, mostly Actinobacteria, have biosynthetic capacity. A common reaction in the biosynthetic pathway is C-P bond forming reaction from phosphoenolpyruvate (PEP) to phosphonopyruvate (PnPy) catalyzed by PEP phosphomutase. 2-Aminoethylphosphonate (AEP) is the most abundant C-P compound in the natural world. AEP derivatives include phosphonoprotein, phosphonoglycan, and phosphonolipid. Other known C-P compounds are bioactive substances used in medicine (antibiotics) and agriculture (herbicide) such as fosfomycin, FR-33289, rhizocticin, and bialaphos.

Reactions:
* Methylphosphonate => alpha-D-Ribose 1-methylphosphonate 5-triphosphate. ATP + Methylphosphonate <=> alpha-D-Ribose 1-methylphosphonate 5-triphosphate + Adenine (R10185, EC 2.7.8.37). Catalysed by alpha-D-ribose 1-methylphosphonate 5-triphosphate synthase subunit PhnL: YPTS_0541; alpha-D-ribose 1-methylphosphonate 5-triphosphate synthase subunit PhnI: YPTS_0544; alpha-D-ribose 1-methylphosphonate 5-triphosphate synthase subunit PhnH: YPTS_0545; alpha-D-ribose 1-methylphosphonate 5-triphosphate synthase subunit PhnG: YPTS_0546.
* alpha-D-Ribose 1-methylphosphonate 5-triphosphate => alpha-D-Ribose 1-methylphosphonate 5-phosphate. alpha-D-Ribose 1-methylphosphonate 5-triphosphate + H2O <=> alpha-D-Ribose 1-methylphosphonate 5-phosphate + Diphosphate (R10186, EC 3.6.1.63). Catalysed by alpha-D-ribose 1-methylphosphonate 5-triphosphate diphosphatase: YPTS_0540.
* alpha-D-Ribose 1-methylphosphonate 5-phosphate => Methane + alpha-D-Ribose 1,2-cyclic phosphate 5-phosphate. alpha-D-Ribose 1-methylphosphonate 5-phosphate + S-Adenosyl-L-methionine + Reduced acceptor <=> alpha-D-Ribose 1,2-cyclic phosphate 5-phosphate + Methane + L-Methionine + 5'-Deoxyadenosine + Acceptor (R10204, EC 4.7.1.1). Catalysed by alpha-D-ribose 1-methylphosphonate 5-phosphate C-P lyase: YPTS_0543.
* alpha-D-Ribose 1,2-cyclic phosphate 5-phosphate => D-Ribose 1,5-bisphosphate. alpha-D-Ribose 1,2-cyclic phosphate 5-phosphate + H2O <=> D-Ribose 1,5-bisphosphate (R10205, EC 3.1.4.55). Catalysed by phosphoribosyl 1,2-cyclic phosphate phosphodiesterase: YPTS_0538.
